One subsystem of 2702.172 (emmamglass/bacterialvaginosis_interactions), a genome-scale metabolic model of Gardnerella vaginalis: 12 reactions and 13 genes.
The model file names no subsystems; reactions are grouped by the subsystem or pathway that their identifiers have in BiGG, VMH, KEGG or MetaCyc, so a group may be only a fragment of its pathway.
The model names genes by KEGG entries, such as vig:BKP57_05100. These are probably homologs, not this organism's own genes.

1. chitobiose N-acetylglucosaminohydrolase, EC 3.2.1.52
   Chitobiose + H2O <-> 2 N-Acetyl-beta-D-glucosamine  (cytosol)
   Genes: vig:BKP57_05100 or air:NCTC12972_01135 or gdj:Gdia_1396 or acel:acsn021_26320

2. Udp-4-Deoxy-4-Formamido-L-Arabinose:Undecaprenyl-Phosphate 4-Deoxy-4-Formamido-L-Arabinosyltransferase, EC 2.4.2.-, 2.7.8.30
   UDP-L-Ara4FN + H+ + Undecaprenylphosphate <-> Undecaprenyl phosphate alpha-L-Ara4FN + UDP  (cytosol)
   Genes: pmai:CF386_10915

3. UDP-N-acetylmuramate:NADP+ oxidoreductase, EC 1.1.1.158, 1.3.1.98
   NADP + UDP-MurNAc <-> NADPH + H+ + UDP-N-acetylglucosamine enolpyruvate  (cytosol)
   Genes: gvh:HMPREF9231_0227

4. UDP-N-acetylmuramate:NADP+ oxidoreductase, EC 1.1.1.158, 1.3.1.98
   UDP-MurNAc + NAD <-> NADH + H+ + UDP-N-acetylglucosamine enolpyruvate  (cytosol)
   Genes: gvh:HMPREF9231_0227

5. Glucosamine-Phosphate N-Acetyltransferase, EC 2.3.1.4
   D-Glucosamine phosphate + Acetyl-CoA -> N-Acetyl-D-glucosamine 6-phosphate + CoA + H+  (cytosol)
   Genes: taa:NMY3_00921

6. N-Acetyl-D-glucosamine 6-phosphate 2-epimerase, EC 5.1.3.9
   N-Acetyl-D-glucosamine 6-phosphate <-> N-Acetylmannosamine 6-phosphate  (cytosol)
   Genes: gvg:HMPREF0421_20175

7. N-Acetyl-D-glucosamine-6-phosphate amidohydrolase, EC 3.5.1.25
   H2O + N-Acetyl-D-glucosamine 6-phosphate <-> Acetate + D-Glucosamine phosphate  (cytosol)
   Genes: gvh:HMPREF9231_0061

8. D-Glucosamine-6-Phosphate Aminohydrolase (Ketol Isomerizing), EC 3.5.99.6
   H2O + D-Glucosamine phosphate <-> NH3 + 6-O-phosphonato-beta-D-fructofuranose  (cytosol)
   Genes: gvh:HMPREF9231_0060

9. Phosphoglucosamine Mutase, EC 5.4.2.10
   D-Glucosamine phosphate <-> D-Glucosamine1-phosphate  (cytosol)
   Genes: gvg:HMPREF0421_20430

10. Glucosamine-1-Phosphate N-Acetyltransferase, EC 2.3.1.157
   D-Glucosamine1-phosphate + Acetyl-CoA -> CoA + H+ + N-Acetyl-D-glucosamine1-phosphate  (cytosol)
   Genes: gvh:HMPREF9231_0599

11. Udp-N-Acetylglucosamine Diphosphorylase, EC 2.7.7.23
   N-Acetyl-D-glucosamine1-phosphate + UTP <-> PPi + UDP-N-acetylglucosamine  (cytosol)
   Genes: gvh:HMPREF9231_0599

12. Phosphoenolpyruvate:Udp-N-Acetyl-D-Glucosamine 1-Carboxyvinyl-Transferase, EC 2.5.1.7
   UDP-N-acetylglucosamine + Phosphoenolpyruvate -> UDP-N-acetylglucosamine enolpyruvate + Phosphate  (cytosol)
   Genes: gvh:HMPREF9231_1225

Genes: taa:NMY3_00921, gvh:HMPREF9231_0060, gvh:HMPREF9231_1225, vig:BKP57_05100, air:NCTC12972_01135, gdj:Gdia_1396, acel:acsn021_26320, pmai:CF386_10915, gvg:HMPREF0421_20175, gvh:HMPREF9231_0061, gvh:HMPREF9231_0227, gvh:HMPREF9231_0599, gvg:HMPREF0421_20430

Subsystem: Amino sugar and nucleotide sugar metabolism